One subsystem of Lactobacillus plantarum strain B21 (Tjmoutinho/Lactobacillus), a genome-scale metabolic model of Lactiplantibacillus plantarum: 17 reactions and 4 genes.
The model file names no subsystems; reactions are grouped by the subsystem or pathway that their identifiers have in BiGG, VMH, KEGG or MetaCyc, so a group may be only a fragment of its pathway.

1. L-Glutamate:tRNA(Glu) ligase (AMP-forming), EC 6.1.1.17, 6.1.1.24
   ATP + L-Glutamate + tRNA-Glu => PPi + AMP + H+ + L-Glutamyl-tRNA-Glu  (cytosol)
   Genes: 1590_._144_._peg_._551

2. precorrin-8X methylmutase, EC 5.4.1.2, 5.4.99.60
   2 H+ + Cobalt-precorrin 8 <=> Cobyrinate  (cytosol)
   Genes: 1590_._144_._peg_._639

3. Precorrin 8X 11,12-methylmutase, EC 5.4.1.2, 5.4.99.61
   3 H+ + Precorrin 8 <=> Hydrogenobyrinate  (cytosol)
   Genes: 1590_._144_._peg_._639

4. protoheme ferro-lyase (protoporphyrin-forming), EC 4.99.1.1
   Protoporphyrin + Fe2+ <=> Heme + 2 H+  (cytosol)
   Genes: 1590_._144_._peg_._1120

5. ATP:cobinamide Cobeta-adenosyltransferase, EC 2.5.1.17
   ATP + H+ + Cobinamide => Triphosphate + Adenosyl cobinamide  (cytosol)

6. Adenosyl cobinamide kinase, EC 2.7.1.156
   ATP + Adenosyl cobinamide <=> ADP + H+ + Adenosyl cobinamide phosphate  (cytosol)
   Genes: 1590_._144_._peg_._3067

7. rxn04413, EC 2.7.1.156
   GTP + Adenosyl cobinamide <=> GDP + H+ + Adenosyl cobinamide phosphate  (cytosol)
   Genes: 1590_._144_._peg_._3067

8. Adenosyl cobinamide phosphate guanyltransferase, EC 2.7.7.62
   GTP + Adenosyl cobinamide phosphate => PPi + H+ + Adenosylcobinamide-GDP  (cytosol)

9. Adenosylcobalamin 5'-phosphate synthase, EC 2.7.8.26
   alpha-Ribazole + Adenosylcobinamide-GDP => H+ + GMP + Calomide  (cytosol)

10. Protoporphyrinogen-IX:oxygen oxidoreductase, EC 1.3.3.4
   6 H2O + 2 Protoporphyrin => 3 O2 + 2 ProtoporphyrinogenIX  (cytosol)

11. Coproporphyrinogen:oxygen oxidoreductase(decarboxylating), EC 1.3.3.3
   2 H2O + 2 CO2 + ProtoporphyrinogenIX => O2 + 2 H+ + CoproporphyrinogenIII  (cytosol)

12. Uroporphyrinogen-III carboxy-lyase, EC 4.1.1.37
   4 CO2 + CoproporphyrinogenIII => 4 H+ + UroporphyrinogenIII  (cytosol)

13. S-Adenosyl-L-methionine:uroporphyrin-III C-methyltransferase, EC 2.1.1.107
   2 S-Adenosyl-L-methionine + UroporphyrinogenIII => 2 S-Adenosyl-homocysteine + H+ + Precorrin 2  (cytosol)

14. S-Adenosyl-L-methionine:uroporphyrin-III C-methyltransferase, EC 1.3.1.76
   NAD + Precorrin 2 => NADH + 2 H+ + Sirohydrochlorin  (cytosol)

15. S-Adenosyl-L-methionine:uroporphyrin-III C-methyltransferase, EC 4.99.1.4
   Sirohydrochlorin + Fe2+ => 2 H+ + Siroheme  (cytosol)

16. Nicotinate-nucleotide:dimethylbenzimidazole phospho-D-ribosyltransferase, EC 2.4.2.21
   Nicotinate ribonucleotide + Dimethylbenzimidazole => H+ + Niacin + alpha-Ribazole 5'-phosphate  (cytosol)

17. alpha-ribazole 5-phosphate phosphatase, EC 3.1.3.73
   H2O + alpha-Ribazole 5'-phosphate => Phosphate + alpha-Ribazole  (cytosol)

Genes: 1590_._144_._peg_._551, 1590_._144_._peg_._3067, 1590_._144_._peg_._639, 1590_._144_._peg_._1120

Subsystem: Porphyrin and chlorophyll metabolism